# Propanoate metabolism - Halorhabdus sp. CBA1104
KEGG pathway hala00640
Organism: Halorhabdus sp. CBA1104 (Prokaryotes > Archaea > Methanobacteriota > Halorhabdus)
The steps and any description are KEGG's general ones. This genome's genes are matched to them by orthology.
Class: Metabolism > Carbohydrate metabolism

Reactions
Oxaloacetate + Propanoyl-CoA <=> 2-Methylcitrate. 2-Methylcitrate + CoA <=> Propanoyl-CoA + Oxaloacetate + H2O (R00931, EC 2.3.3.5). Catalysed by 2-methylcitrate synthase: Hrd1104_12615.
(Z)-But-2-ene-1,2,3-tricarboxylate <=> (2S,3R)-3-Hydroxybutane-1,2,3-tricarboxylate. (2S,3R)-3-Hydroxybutane-1,2,3-tricarboxylate <=> (Z)-But-2-ene-1,2,3-tricarboxylate + H2O (R04425, EC 4.2.1.99). Catalysed by aconitate hydratase A / 2-methylisocitrate dehydratase: Hrd1104_10045.
Propanoyl-CoA <=> Propionyladenylate. Propionyladenylate + CoA <=> AMP + Propanoyl-CoA (R00926, EC 6.2.1.1). Catalysed by acetyl-CoA synthetase: acs (Hrd1104_03165).
Propionyladenylate <=> Propanoate. ATP + Propanoate <=> Diphosphate + Propionyladenylate (R01354, EC 6.2.1.1). Catalysed by acetyl-CoA synthetase: acs.
Propanoate <=> Propanoyl-CoA. ATP + Propanoate + CoA <=> ADP + Orthophosphate + Propanoyl-CoA (R00920, EC 6.2.1.13). Catalysed by acetate---CoA ligase (ADP-forming): Hrd1104_06545.
Propanoyl-CoA => 2-Oxobutanoate. 2 Oxidized ferredoxin + 2-Oxobutanoate + CoA <=> 2 Reduced ferredoxin + Propanoyl-CoA + CO2 + 2 H+ (R01199, EC 1.2.7.1). Catalysed by pyruvate ferredoxin oxidoreductase alpha subunit: Hrd1104_03140, Hrd1104_07445; pyruvate ferredoxin oxidoreductase beta subunit: Hrd1104_03145, Hrd1104_07450; pyruvate ferredoxin oxidoreductase delta subunit: Hrd1104_07440; pyruvate ferredoxin oxidoreductase gamma subunit: Hrd1104_07435.
Enzyme N6-(dihydrolipoyl)lysine => Enzyme N6-(lipoyl)lysine. Enzyme N6-(dihydrolipoyl)lysine + NAD+ <=> Enzyme N6-(lipoyl)lysine + NADH + H+ (R07618, EC 1.8.1.4). Catalysed by dihydrolipoyl dehydrogenase: lpdA (Hrd1104_05205).
Succinate <=> Succinyl-CoA. ATP + Succinate + CoA <=> ADP + Orthophosphate + Succinyl-CoA (R00405, EC 6.2.1.5). Catalysed by succinyl-CoA synthetase alpha subunit: sucD (Hrd1104_04075).
2-Hydroxybutanoic acid <=> 2-Oxobutanoate. 2-Hydroxybutanoic acid + NAD+ <=> 2-Oxobutanoate + NADH + H+ (R01000, EC 1.1.1.27). Catalysed by L-lactate dehydrogenase: Hrd1104_06735.
Glycerone phosphate => Methylglyoxal. Glycerone phosphate <=> Methylglyoxal + Orthophosphate (R01016, EC 4.2.3.3). Catalysed by methylglyoxal synthase: Hrd1104_10025.

Compounds on the reference map, across all species
Acetyl-CoA; Succinate; Thiamin diphosphate; Malonyl-CoA; Succinyl-CoA; beta-Alanine; Propanoyl-CoA; 2-Oxobutanoate; Glycerone phosphate; Propanoate; (S)-Lactate; 3-Oxopropanoate; (S)-Lactaldehyde; Propanal; Acrylic acid; Methylglyoxal; Propane-1,2-diol; (S)-Methylmalonyl-CoA; Propynoate; Lactoyl-CoA; Propenoyl-CoA; 3-Hydroxypropanoate; (R)-Methylmalonyl-CoA; Methylmalonate; 2-Methylcitrate; beta-Alanyl-CoA; Propanoyl phosphate; (Z)-But-2-ene-1,2,3-tricarboxylate; (2S,3R)-3-Hydroxybutane-1,2,3-tricarboxylate; Hydroxyacetone; 3-Hydroxypropionyl-CoA; Propane-1-ol; Propionyladenylate; 2-Hydroxybutanoic acid; 3-Oxopropionyl-CoA; (S)-Methylmalonate semialdehyde; Enzyme N6-(lipoyl)lysine; Enzyme N6-(dihydrolipoyl)lysine; 2-(alpha-Hydroxypropyl)thiamine diphosphate; Enzyme N6-(S-propyldihydrolipoyl)lysine; 2-Methyl-trans-aconitate

Related pathways
Glycolysis / Gluconeogenesis; Citrate cycle (TCA cycle); Glycine, serine and threonine metabolism; Cysteine and methionine metabolism; Valine, leucine and isoleucine degradation; beta-Alanine metabolism; Pyruvate metabolism; C5-Branched dibasic acid metabolism; Pantothenate and CoA biosynthesis
